One subsystem of SRR9206475.asm1 (Gibbons-Lab/2021_microbiome_course_data), a genome-scale metabolic model of an organism or community that the file does not name: 5 reactions and 4 genes.
The model file names no subsystems; reactions are grouped by the subsystem or pathway that their identifiers have in BiGG, VMH, KEGG or MetaCyc, so a group may be only a fragment of its pathway.

1. Acetyl-CoA synthase (propionate), EC 6.2.1.17
   ATP + CoA + Propionate (n-C3:0) => AMP + Propanoyl-CoA + Diphosphate  (cytosol)
   Genes: k141_146_16

2. PACPT_1
   CoA + Propionyladenylate <=> AMP + Propanoyl-CoA  (cytosol)
   Genes: k141_146_16

3. Propionyl-CoA carboxylase, EC 6.4.1.3
   ATP + Bicarbonate + Propanoyl-CoA => ADP + H+ + (S)-Methylmalonyl-CoA + Phosphate  (cytosol)
   Genes: k141_294_28 or k141_65_33 or (k141_294_27 and k141_65_33)

4. APAT_1
   ATP + Propionate (n-C3:0) <=> Propionyladenylate + Diphosphate  (cytosol)
   Genes: k141_146_16

5. (S)-Methylmalonate semialdehyde:NAD+ oxidoreductase (CoA-propanoylating), EC 1.2.1.27
   CoA + (S)-Methylmalonate semialdehyde + NAD+ => CO2 + NADH + Propanoyl-CoA  (cytosol)

Subsystem: Propanoate metabolism